One subsystem of KBase model GCF_000376545.2, a genome-scale metabolic model of Tritonibacter mobilis F1926: 5 reactions and 15 genes.
The model file names no subsystems; reactions are grouped by the subsystem or pathway that their identifiers have in BiGG, VMH, KEGG or MetaCyc, so a group may be only a fragment of its pathway.

1. (S)-3-Hydroxybutanoyl-CoA:NAD+ oxidoreductase, EC 1.1.1.211, 1.1.1.35
   NAD + (S)-3-Hydroxybutyryl-CoA ⇌ NADH + H+ + Acetoacetyl-CoA  (cytosol)
   Genes: K529_RS02940 and K529_RS05765 and K529_RS01565
   KEGG R01975

2. Acetyl-CoA:acetyl-CoA C-acetyltransferase, EC 2.3.1.9
   2 Acetyl-CoA ⇌ CoA + Acetoacetyl-CoA  (cytosol)
   Genes: (K529_RS01570 and K529_RS13690 and K529_RS00390 and K529_RS05770 and K529_RS15410) or (pcaF and K529_RS01570 and K529_RS13690 and K529_RS00390 and K529_RS05770 and K529_RS15410)
   KEGG R00238

3. (S)-3-Hydroxybutanoyl-CoA 3-epimerase, EC 5.1.2.3
   (S)-3-Hydroxybutyryl-CoA ⇌ (R)-3-Hydroxybutanoyl-CoA  (cytosol)
   Genes: K529_RS05765 and K529_RS01565
   KEGG R03276

4. (S)-3-Hydroxybutanoyl-CoA hydro-lyase, EC 4.2.1.-, 4.2.1.17, 4.2.1.55
   (S)-3-Hydroxybutyryl-CoA ⇌ H2O + Crotonyl-CoA  (cytosol)
   Genes: K529_RS02660 and K529_RS15430 and K529_RS06405 and paaG and K529_RS01565 and K529_RS07730
   KEGG R03026

5. Butanoyl-CoA:oxygen 2-oxidoreductase, EC 1.3.3.6, 1.3.8.1, 1.3.99.-
   Crotonyl-CoA + FADH2 → FAD + H+ + Butyryl-CoA  (cytosol)
   Genes: K529_RS09675
   KEGG R01175

Subsystem: Fatty Acid Degradation